Arginine and proline metabolism in Acinetobacter baumannii strain 470.2026
Subsystem of iCN718 strain model 470.2026, a genome-scale metabolic model of Acinetobacter baumannii strain 470.2026. It holds 18 reactions and 13 genes.

1. Arginine succinyltransferase (AST), EC 2.3.1.109
   L-Arginine + Succinyl-CoA -> CoA + H+ + N2-Succinyl-L-arginine  (cytosol)
   Genes: ABAYE0353

2. Succinylarginine dihydrolase (SADH), EC 3.5.3.23
   2 H2O + 2 H+ + N2-Succinyl-L-arginine -> CO2 + 2 Ammonium + N2-Succinyl-L-ornithine  (cytosol)
   Genes: ABAYE0355

3. Succinylornithine transaminase (SOTA), EC 2.6.1.81
   2-Oxoglutarate + N2-Succinyl-L-ornithine -> L-Glutamate + N2-Succinyl-L-glutamate 5-semialdehyde  (cytosol)
   Genes: ABAYE0352

4. P5CCD
   L-Glutamate + H+ + NADH -> L-Glutamate 5-semialdehyde + NAD+ + Phosphate  (cytosol)
   Genes: putA

5. Succinylglutamic semialdehyde dehydrogenase (SGSAD), EC 1.2.1.71
   H2O + NAD+ + N2-Succinyl-L-glutamate 5-semialdehyde -> 2 H+ + NADH + N2-Succinyl-L-glutamate  (cytosol)
   Genes: ABAYE0354

6. Succinylglutamate desuccinylase (SGDS), EC 3.5.1.96
   H2O + N2-Succinyl-L-glutamate -> L-Glutamate + Succinate  (cytosol)
   Genes: ABAYE0356

7. Arginyl-tRNA synthetase (ARGTRS), EC 6.1.1.19
   L-Arginine + ATP C10H12N5O13P3 + TRNA(Arg) <-> AMP C10H12N5O7P + L-Arginyl-tRNA(Arg) + Diphosphate  (cytosol)
   Genes: ABAYE3732

8. Proline dehydrogenase (PROD2), EC 1.5.-.-, 1.5.99.8
   FAD + L-Proline -> 1-Pyrroline-5-carboxylate + FADH2 + H+  (cytosol)
   Genes: putA

9. 1-pyrroline-5-carboxylate dehydrogenase (P5CD), EC 1.2.1.88, 1.5.1.12
   1-Pyrroline-5-carboxylate + 2 H2O + NAD+ -> L-Glutamate + H+ + NADH  (cytosol)
   Genes: putA

10. Prolyl-tRNA synthetase (PROTRS), EC 6.1.1.15
   ATP C10H12N5O13P3 + L-Proline + TRNA(Pro) -> AMP C10H12N5O7P + Diphosphate + L-Prolyl-tRNA(Pro)  (cytosol)
   Genes: ABAYE0663

11. L-1-pyrroline-3-hydroxy-5-carboxylate dehydrogenase (PHCD), EC 1.2.1.88, 1.5.1, 1.5.1.12
   L 1 Pyrroline 3 hydroxy 5 carboxylate C5H6NO3 + 2 H2O + NAD+ -> L erythro 4 Hydroxyglutamate C5H8NO5 + H+ + NADH  (cytosol)
   Genes: putA

12. L erythro 4 Hydroxyglutamate2 oxoglutarate aminotransferase (EHGLAT), EC 2.6.1.23
   2-Oxoglutarate + L erythro 4 Hydroxyglutamate C5H8NO5 -> 4 Hydroxy 2 oxoglutarate C5H4O6 + L-Glutamate  (cytosol)
   Genes: ABAYE0951

13. P5CDEG
   L erythro 4 Hydroxyglutamate C5H8NO5 + NAD+ <-> L 4 Hydroxyglutamate semialdehyde + NADH  (cytosol)
   Genes: putA

14. PY5CCR
   L 1 Pyrroline 3 hydroxy 5 carboxylate C5H6NO3 + NADH -> Trans 4 Hydroxy L proline + NAD+  (cytosol)
   Genes: ABAYE2533 or ABAYE3151

15. PY5CCR2
   L 1 Pyrroline 3 hydroxy 5 carboxylate C5H6NO3 + NADPH -> Trans 4 Hydroxy L proline + NADP+  (cytosol)
   Genes: ABAYE2533 or ABAYE3151

16. PY5CDHE
   L 1 Pyrroline 3 hydroxy 5 carboxylate C5H6NO3 + 2 H2O + NADP+ -> L erythro 4 Hydroxyglutamate C5H8NO5 + H+ + NADPH  (cytosol)
   Genes: putA

17. CADH
   Creatinine + H2O <-> Sarcosine + Urea CH4N2O  (cytosol)
   Genes: p3ABAYE0029

18. PROR
   L-Proline <-> D-Proline  (cytosol)
   Genes: ABAYE2385